Pathway: Metabolic pathways - Danaus plexippus (monarch butterfly) (part 5 of 8)
KEGG pathway dpl01100
Organism: Danaus plexippus (monarch butterfly) (Eukaryotes > Animals > Insects > Lepidoptera)
Projected from a reference pathway through KEGG orthologs, so not all of it need apply to this organism.

## Further reactions
* 2,5-Dioxopentanoate <=> 2-Oxoglutarate. 2,5-Dioxopentanoate + NADP+ + H2O <=> 2-Oxoglutarate + NADPH + H+ (R00264, EC 1.2.1.3). Catalysed by aldehyde dehydrogenase (NAD+): KGM_201994A, KGM_201994B, KGM_208887, KGM_215931B.
* Phenylpyruvate <=> L-Phenylalanine. L-Phenylalanine + 2-Oxoglutarate <=> Phenylpyruvate + L-Glutamate (R00694, EC 2.6.1.1, 2.6.1.5). Catalysed by tyrosine aminotransferase: KGM_211111; aspartate aminotransferase, cytoplasmic: KGM_202178; aspartate aminotransferase, mitochondrial: KGM_201323.
* L-Glutamate 5-semialdehyde <=> L-Glutamate. L-Glutamate 5-semialdehyde + NADP+ + H2O <=> L-Glutamate + NADPH + H+ (R13148, EC 1.2.1.88). Catalysed by 1-pyrroline-5-carboxylate dehydrogenase: KGM_215291.
* Sarcosine <=> Glycine. Sarcosine + Tetrahydrofolate + Electron-transferring flavoprotein <=> Glycine + 5,10-Methylenetetrahydrofolate + Reduced electron-transferring flavoprotein (R00611, EC 1.5.8.3). Catalysed by sarcosine dehydrogenase: KGM_204504.
* D-Mannose 6-phosphate <=> 3-Deoxy-D-glycero-D-galacto-non-2-ulopyranosonate 9-phosphate. Phosphoenolpyruvate + D-Mannose 6-phosphate + H2O <=> 3-Deoxy-D-glycero-D-galacto-non-2-ulopyranosonate 9-phosphate + Orthophosphate (R11439, EC 2.5.1.132). Catalysed by sialic acid synthase: KGM_201756.
* 3-Deoxy-D-glycero-D-galacto-non-2-ulopyranosonate <=> CMP-3-deoxy-D-glycero-D-galacto-non-2-ulopyranosonate. CTP + 3-Deoxy-D-glycero-D-galacto-non-2-ulopyranosonate <=> Diphosphate + CMP-3-deoxy-D-glycero-D-galacto-non-2-ulopyranosonate (R11441, EC 2.7.7.92). Catalysed by N-acylneuraminate/3-deoxy-D-glycero-D-galacto-nononate cytidylyltransferase: KGM_200278.
* UDP-glucuronate <=> UDP-D-xylose. UDP-glucuronate <=> UDP-D-xylose + CO2 (R01384, EC 4.1.1.35). Catalysed by UDP-glucuronate decarboxylase: KGM_203073.
* myo-Inositol <=> D-Glucuronate. myo-Inositol + Oxygen <=> D-Glucuronate + H2O (R01184, EC 1.13.99.1). Catalysed by inositol oxygenase: KGM_206864, KGM_207078.
* O-Acetyl-L-serine + Hydrogen sulfide <=> L-Cysteine. O-Acetyl-L-serine + Hydrogen sulfide <=> L-Cysteine + Acetate (R00897, EC 2.5.1.47). Catalysed by cysteine synthase: KGM_200776, KGM_200777.
* N-Acylsphingosine <=> Glucosylceramide. UDP-glucose + N-Acylsphingosine <=> UDP + Glucosylceramide (R01497, EC 2.4.1.80). Catalysed by ceramide glucosyltransferase: KGM_203548.
* Betaine aldehyde <=> Betaine. Betaine aldehyde + NAD+ + H2O <=> Betaine + NADH + 2 H+ (R02565, EC 1.2.1.8). Catalysed by aldehyde dehydrogenase family 7 member A1: KGM_212105.
* Betaine aldehyde <=> Betaine. Betaine aldehyde + NADP+ + H2O <=> Betaine + NADPH + 2 H+ (R02566, EC 1.2.1.8). Catalysed by aldehyde dehydrogenase family 7 member A1: KGM_212105.
* Lactosylceramide <=> Globotriaosylceramide. UDP-D-galactose + Lactosylceramide <=> UDP + Globotriaosylceramide (R05960, EC 2.4.1.228). Catalysed by lactosylceramide 4-alpha-galactosyltransferase: KGM_210837.
* Lc3Cer <=> Lc4Cer. UDP-D-galactose + Lc3Cer <=> UDP + Lc4Cer (R06006, EC 2.4.1.86). Catalysed by beta-1,3-galactosyltransferase 1: KGM_213364.
* Hexadecanoic acid <=> Palmitoyl-CoA. ATP + Hexadecanoic acid + CoA <=> AMP + Palmitoyl-CoA + Diphosphate (R01280, EC 6.2.1.3). Catalysed by long-chain-fatty-acid---CoA ligase: KGM_208450, KGM_210140; long-chain-fatty-acid---CoA ligase: KGM_203804.
* Ubiquinone + NADH + H+ => Ubiquinol + NAD+. Ubiquinone + NADH + H+ + 4 H+ <=> Ubiquinol + NAD+ + 4 H+ (R11945, EC 7.1.1.2). Catalysed by NADH-ubiquinone oxidoreductase chain 1: ND1 (AGL76310); NADH-ubiquinone oxidoreductase chain 2: ND2 (AGL76298); NADH-ubiquinone oxidoreductase chain 3: ND3 (AGL76304); NADH-ubiquinone oxidoreductase chain 4: ND4 (AGL76306); NADH-ubiquinone oxidoreductase chain 4L: ND4L (AGL76307); NADH-ubiquinone oxidoreductase chain 5: ND5 (AGL76305); NADH-ubiquinone oxidoreductase chain 6: ND6 (AGL76308); NADH dehydrogenase (ubiquinone) Fe-S protein 1: KGM_209744, KGM_211615; NADH dehydrogenase (ubiquinone) Fe-S protein 2: KGM_203997, KGM_204928; NADH dehydrogenase (ubiquinone) Fe-S protein 3: KGM_203787, KGM_209900; NADH dehydrogenase (ubiquinone) Fe-S protein 7: KGM_206432, KGM_214731; NADH dehydrogenase (ubiquinone) Fe-S protein 8: KGM_200888, KGM_210834A; NADH dehydrogenase (ubiquinone) flavoprotein 1: KGM_207628; NADH dehydrogenase (ubiquinone) flavoprotein 2: KGM_203718, KGM_212938.
* Ubiquinone + Succinate <=> Ubiquinol + Fumarate (R13223, EC 1.3.5.1). Catalysed by succinate dehydrogenase (ubiquinone) flavoprotein subunit: KGM_200427, KGM_203282; succinate dehydrogenase (ubiquinone) iron-sulfur subunit: KGM_201688, KGM_202024.
* D-Ribose 5-phosphate <=> 5-Phospho-alpha-D-ribose 1-diphosphate. ATP + D-Ribose 5-phosphate <=> AMP + 5-Phospho-alpha-D-ribose 1-diphosphate (R01049, EC 2.7.6.1). Catalysed by ribose-phosphate pyrophosphokinase: KGM_204830, KGM_209694.
* (Glc)3 (GlcNAc)2 (Man)9 (PP-Dol)1 + Protein asparagine <=> Dolichyl diphosphate + (Glc)3 (GlcNAc)2 (Man)9 (Asn)1. Protein asparagine + G00008 <=> Dolichyl diphosphate + G00009 (R05976, EC 2.4.99.18). Catalysed by dolichyl-diphosphooligosaccharide---protein glycosyltransferase: KGM_202154, KGM_202246, KGM_202247; dolichyl-diphosphooligosaccharide---protein glycosyltransferase subunit 1 (ribophorin I): KGM_201416; dolichyl-diphosphooligosaccharide---protein glycosyltransferase subunit 2 (ribophorin II): KGM_202204; dolichyl-diphosphooligosaccharide---protein glycosyltransferase subunit DAD1/OST2: KGM_209890; dolichyl-diphosphooligosaccharide---protein glycosyltransferase subunit DDOST/WBP1: KGM_212414.
* ADP + Orthophosphate <=> ATP + H2O. ATP + H2O <=> ADP + Orthophosphate (R00086, EC 3.6.1.15). Catalysed by nucleoside-triphosphatase: KGM_200282.
* Malonyl-[acyl-carrier protein] + Hexadecanoyl-[acp] <=> 3-Oxostearoyl-[acp]. Hexadecanoyl-[acp] + Malonyl-[acyl-carrier protein] <=> 3-Oxostearoyl-[acp] + Acyl-carrier protein + CO2 (R07762, EC 2.3.1.179, 2.3.1.199). Catalysed by 3-oxoacyl-[acyl-carrier-protein] synthase II: KGM_212154; elongation of very long chain fatty acids protein 6: KGM_210062.
* Tetradecanoyl-[acp] <=> Tetradecanoic acid. Tetradecanoyl-[acp] + H2O <=> Acyl-carrier protein + Tetradecanoic acid (R08159, EC 3.1.2.14). Catalysed by fatty acid synthase, animal type: KGM_206960A, KGM_207082, KGM_212360.
* Hexadecanoyl-[acp] <=> Hexadecanoic acid. Hexadecanoyl-[acp] + H2O <=> Acyl-carrier protein + Hexadecanoic acid (R01706, EC 2.3.1.85). Catalysed by fatty acid synthase, animal type: KGM_206960A, KGM_207082, KGM_212360.
* Hexadecanoic acid <=> Palmitoyl-CoA. Palmitoyl-CoA + H2O <=> CoA + Hexadecanoic acid (R01274, EC 3.1.2.22). Catalysed by palmitoyl-protein thioesterase: KGM_211831, KGM_213554.
* Palmitoyl-CoA + Retinol <=> CoA + Retinyl palmitate (R02367, EC 2.3.1.76). Catalysed by diacylglycerol O-acyltransferase 1: KGM_215813.
* Retinol <=> Retinal. Retinol + NAD+ <=> Retinal + NADH + H+ (R02124, EC 1.1.1.1, 1.1.1.105). Catalysed by S-(hydroxymethyl)glutathione dehydrogenase / alcohol dehydrogenase: KGM_210365; all-trans-retinol dehydrogenase (NAD+): KGM_200410, KGM_215703, KGM_215714.
* Links Retinol and Retinyl ester. Acyl-CoA + Retinol <=> CoA + Retinyl ester (R02366, EC 2.3.1.76). Catalysed by diacylglycerol O-acyltransferase 1: KGM_215813.
* 11-cis-Retinol <=> 11-cis-Retinyl palmitate. Palmitoyl-CoA + 11-cis-Retinol <=> CoA + 11-cis-Retinyl palmitate (R08381, EC 2.3.1.76). Catalysed by diacylglycerol O-acyltransferase 1: KGM_215813.
* Retinol <=> Retinal. Retinol + NADP+ <=> Retinal + NADPH + H+ (R08379, EC 1.1.1.300). Catalysed by dehydrogenase/reductase SDR family member 4: KGM_211640; retinol dehydrogenase 12: KGM_203541, KGM_205840, KGM_208720, KGM_208721, KGM_211390, KGM_213154, KGM_213156.
* Malonyl-CoA <=> Very-long-chain 3-oxoacyl-CoA. Very-long-chain acyl-CoA + Malonyl-CoA <=> Very-long-chain 3-oxoacyl-CoA + CO2 + CoA (R10825, EC 2.3.1.199). Catalysed by elongation of very long chain fatty acids protein 6: KGM_210062; elongation of very long chain fatty acids protein 4: KGM_202674, KGM_204195, KGM_211376; elongation of very long chain fatty acids protein 7: KGM_202897, KGM_209920, KGM_209934, KGM_211375, KGM_211377, KGM_215874, KGM_215875, KGM_215920.
* Acetoacetyl-CoA <=> Acetoacetate. Succinyl-CoA + Acetoacetate <=> Succinate + Acetoacetyl-CoA (R00410, EC 2.8.3.5). Catalysed by 3-oxoacid CoA-transferase: KGM_200923B.
* Cholesterol <=> 7-Dehydrocholesterol. Cholesterol + Oxygen + NADH + H+ <=> 7-Dehydrocholesterol + NAD+ + 2 H2O (R11007, EC 1.14.19.21). Catalysed by cholesterol 7-desaturase: KGM_215135.
* Cholesterol <=> 7-Dehydrocholesterol. Cholesterol + Oxygen + NADPH + H+ <=> 7-Dehydrocholesterol + NADP+ + 2 H2O (R11008, EC 1.14.19.21). Catalysed by cholesterol 7-desaturase: KGM_215135.
* 24-Methylenecholesterol <=> 24-epi-Campesterol. 24-Methylenecholesterol + NADPH + H+ <=> 24-epi-Campesterol + NADP+ (R11096, EC 1.3.1.-). Catalysed by Delta24-sterol reductase: KGM_208627, KGM_210521.
* Carnosine <=> beta-Alanyl-N(pi)-methyl-L-histidine. S-Adenosyl-L-methionine + Carnosine <=> S-Adenosyl-L-homocysteine + beta-Alanyl-N(pi)-methyl-L-histidine (R02144, EC 2.1.1.22). Catalysed by carnosine N-methyltransferase: KGM_206215, KGM_209093.
* beta-Alanine <=> Carnosine. Carnosine + H2O <=> beta-Alanine + L-Histidine (R01166, EC 3.4.13.18). Catalysed by cytosolic nonspecific dipeptidase: KGM_204431.
* 3-Oxopropanoate <=> beta-Alanine. beta-Alanine + 2-Oxoglutarate <=> 3-Oxopropanoate + L-Glutamate (R00908, EC 2.6.1.19). Catalysed by 4-aminobutyrate aminotransferase / (S)-3-amino-2-methylpropionate transaminase: KGM_206096.
* Methylmalonate <=> (R)-Methylmalonyl-CoA. Methylmalonate + CoA + ATP <=> (R)-Methylmalonyl-CoA + AMP + Diphosphate (R03383, EC 6.2.1.-). Catalysed by malonyl-CoA/methylmalonyl-CoA synthetase: KGM_203551, KGM_203552, KGM_203553.
* Propanoyl-CoA <=> 2-Methylacetoacetyl-CoA. Propanoyl-CoA + Acetyl-CoA <=> CoA + 2-Methylacetoacetyl-CoA (R00927, EC 2.3.1.16). Catalysed by acetyl-CoA acyltransferase 2: KGM_206001, KGM_206002; acetyl-CoA acyltransferase: KGM_216161.
* Propanoyl-CoA <=> Enzyme N6-(S-propyldihydrolipoyl)lysine. Propanoyl-CoA + Enzyme N6-(dihydrolipoyl)lysine <=> CoA + Enzyme N6-(S-propyldihydrolipoyl)lysine (R10998, EC 2.3.1.168). Catalysed by 2-oxoisovalerate dehydrogenase E2 component (dihydrolipoyl transacylase): KGM_215598.
* L-Glutamate <=> L-Glutamine. L-Glutamine + H2O <=> L-Glutamate + Ammonia (R00256, EC 3.5.1.2, 6.3.5.5). Catalysed by glutaminase: KGM_215624; carbamoyl-phosphate synthase / aspartate carbamoyltransferase / dihydroorotase: KGM_205071B.
* 2-Oxoglutaramate <=> 2-Oxoglutarate. 2-Oxoglutaramate + H2O <=> 2-Oxoglutarate + Ammonia (R00269, EC 3.5.1.3). Catalysed by omega-amidase: KGM_215088.
* 2-Oxoglutarate <=> L-Glutamate. 2 L-Glutamate + NAD+ <=> L-Glutamine + 2-Oxoglutarate + NADH + H+ (R00093, EC 1.4.1.14). Catalysed by glutamate synthase (NADH): KGM_210060.
* L-Glutamate <=> (S)-1-Pyrroline-5-carboxylate. (S)-1-Pyrroline-5-carboxylate + NAD+ + 2 H2O <=> L-Glutamate + NADH + H+ (R00707, EC 1.2.1.88). Catalysed by 1-pyrroline-5-carboxylate dehydrogenase: KGM_215291.
* 2-Oxoglutarate <=> L-Glutamate. L-Glutamate + NAD+ + H2O <=> 2-Oxoglutarate + Ammonia + NADH + H+ (R00243, EC 1.4.1.3). Catalysed by glutamate dehydrogenase (NAD(P)+): KGM_208377, KGM_211567.
* Glycine + 2-Oxoglutarate <=> Glyoxylate + L-Glutamate. Glycine + H2O + Oxygen <=> Glyoxylate + Ammonia + Hydrogen peroxide (R00366, EC 1.4.3.3). Catalysed by D-amino-acid oxidase: KGM_215078.
* Glyoxylate <=> Glycolate. Glycolate + NADP+ <=> Glyoxylate + NADPH + H+ (R00465, EC 1.1.1.79). Catalysed by glyoxylate/hydroxypyruvate reductase: KGM_200976, KGM_201025.
* (4R)-4-Hydroxy-2-oxoglutarate <=> L-erythro-4-Hydroxyglutamate. L-erythro-4-Hydroxyglutamate + 2-Oxoglutarate <=> (4R)-4-Hydroxy-2-oxoglutarate + L-Glutamate (R05052, EC 2.6.1.1). Catalysed by aspartate aminotransferase, cytoplasmic: KGM_202178; aspartate aminotransferase, mitochondrial: KGM_201323.
* L-erythro-4-Hydroxyglutamate <=> L-1-Pyrroline-3-hydroxy-5-carboxylate. L-1-Pyrroline-3-hydroxy-5-carboxylate + NAD+ + 2 H2O <=> L-erythro-4-Hydroxyglutamate + NADH + H+ (R04444, EC 1.2.1.88). Catalysed by 1-pyrroline-5-carboxylate dehydrogenase: KGM_215291.
* L-erythro-4-Hydroxyglutamate <=> L-1-Pyrroline-3-hydroxy-5-carboxylate. L-1-Pyrroline-3-hydroxy-5-carboxylate + NADP+ + 2 H2O <=> L-erythro-4-Hydroxyglutamate + NADPH + H+ (R04445, EC 1.2.1.88). Catalysed by 1-pyrroline-5-carboxylate dehydrogenase: KGM_215291.
* L-erythro-4-Hydroxyglutamate <=> L-4-Hydroxyglutamate semialdehyde. L-erythro-4-Hydroxyglutamate + NADH + H+ <=> L-4-Hydroxyglutamate semialdehyde + NAD+ + H2O (R05051, EC 1.2.1.88). Catalysed by 1-pyrroline-5-carboxylate dehydrogenase: KGM_215291.
* L-Serine + Glyoxylate <=> Glycine + Hydroxypyruvate. L-Serine + Pyruvate <=> Hydroxypyruvate + L-Alanine (R00585, EC 2.6.1.51). Catalysed by alanine-glyoxylate transaminase / serine-glyoxylate transaminase / serine-pyruvate transaminase: KGM_201669.
* Pyridoxine <=> Pyridoxine phosphate. ATP + Pyridoxine <=> ADP + Pyridoxine phosphate (R01909, EC 2.7.1.35). Catalysed by pyridoxine kinase: KGM_204544.
* Pyridoxine <=> Pyridoxine phosphate. Pyridoxine + Orthophosphate <=> Pyridoxine phosphate + H2O (R01911, EC 3.1.3.74). Catalysed by pyridoxal phosphate phosphatase PHOSPHO2: KGM_214459.
* Hydroxypyruvate <=> 2-Hydroxy-3-oxopropanoate (R01394, EC 5.3.1.22). Catalysed by hydroxypyruvate isomerase: KGM_205010.
* Glycine <=> L-2-Amino-3-oxobutanoic acid. Acetyl-CoA + Glycine <=> CoA + L-2-Amino-3-oxobutanoic acid (R00371, EC 2.3.1.29). Catalysed by glycine C-acetyltransferase: KGM_214664.
* Glycine <=> L-Threonine. L-Threonine <=> Glycine + Acetaldehyde (R00751, EC 4.1.2.48). Catalysed by threonine aldolase: KGM_215050.
* L-Threonine <=> L-2-Amino-3-oxobutanoic acid. L-Threonine + NAD+ <=> L-2-Amino-3-oxobutanoic acid + NADH + H+ (R01465, EC 1.1.1.103). Catalysed by threonine 3-dehydrogenase: KGM_214109, KGM_214110.
* D-Aspartate <=> Oxaloacetate. D-Aspartate + H2O + Oxygen <=> Oxaloacetate + Ammonia + Hydrogen peroxide (R00359, EC 1.4.3.1). Catalysed by D-aspartate oxidase: KGM_202352A, KGM_202352B.
* Acetate <=> Acetyl adenylate. ATP + Acetate <=> Diphosphate + Acetyl adenylate (R00316, EC 6.2.1.1). Catalysed by acetyl-CoA synthetase: KGM_206130.
* Acetyl adenylate <=> Acetyl-CoA. Acetyl adenylate + CoA <=> AMP + Acetyl-CoA (R00236, EC 6.2.1.1). Catalysed by acetyl-CoA synthetase: KGM_206130.
* Acetaldehyde <=> Acetate. Acetaldehyde + NAD+ + H2O <=> Acetate + NADH + H+ (R00710, EC 1.2.1.3). Catalysed by aldehyde dehydrogenase (NAD+): KGM_201994A, KGM_201994B, KGM_208887, KGM_215931B; aldehyde dehydrogenase family 7 member A1: KGM_212105.
* Acetyl phosphate <=> Acetate. Acetyl phosphate + H2O <=> Acetate + Orthophosphate (R00317, EC 3.6.1.7). Catalysed by acylphosphatase: KGM_202798, KGM_213829.
* Pyruvate <=> Acetyl-CoA. Pyruvate + CoA + NAD+ <=> Acetyl-CoA + CO2 + NADH + H+ (R00209, EC 1.2.1.104). Catalysed by pyruvate dehydrogenase E1 component subunit alpha: KGM_213237; pyruvate dehydrogenase E1 component subunit beta: KGM_211492; dihydrolipoyl dehydrogenase: KGM_215921; pyruvate dehydrogenase E2 component (dihydrolipoyllysine-residue acetyltransferase): KGM_200407.
* Pyruvate <=> (S)-Lactate. (S)-Lactate + NAD+ <=> Pyruvate + NADH + H+ (R00703, EC 1.1.1.27). Catalysed by L-lactate dehydrogenase: KGM_202991.
* Pyruvate <=> L-Cysteine. L-Cysteine + H2O <=> Hydrogen sulfide + Pyruvate + Ammonia (R00782, EC 4.4.1.1, 4.4.1.13). Catalysed by kynurenine---oxoglutarate transaminase / cysteine-S-conjugate beta-lyase / glutamine---phenylpyruvate transaminase: KGM_208814; cystathionine gamma-lyase: KGM_215780.
* L-Cystine <=> Thiocysteine. L-Cystine + H2O <=> Pyruvate + Ammonia + Thiocysteine (R02408, EC 4.4.1.1, 4.4.1.13). Catalysed by kynurenine---oxoglutarate transaminase / cysteine-S-conjugate beta-lyase / glutamine---phenylpyruvate transaminase: KGM_208814; cystathionine gamma-lyase: KGM_215780.
* L-Cysteate <=> 3-Sulfopyruvate. L-Cysteate + 2-Oxoglutarate <=> 3-Sulfopyruvate + L-Glutamate (R02433, EC 2.6.1.1). Catalysed by aspartate aminotransferase, cytoplasmic: KGM_202178; aspartate aminotransferase, mitochondrial: KGM_201323.
* 3-Sulfinylpyruvate <=> 3-Sulfino-L-alanine. 3-Sulfino-L-alanine + 2-Oxoglutarate <=> 3-Sulfinylpyruvate + L-Glutamate (R02619, EC 2.6.1.1). Catalysed by aspartate aminotransferase, cytoplasmic: KGM_202178; aspartate aminotransferase, mitochondrial: KGM_201323.
* 3-Sulfino-L-alanine <=> L-Cysteine. L-Cysteine + Oxygen <=> 3-Sulfino-L-alanine (R00893, EC 1.13.11.20). Catalysed by cysteine dioxygenase: KGM_201726A.
* L-Cysteine + [Enzyme]-cysteine <=> [Enzyme]-S-sulfanylcysteine. [Enzyme]-cysteine + L-Cysteine <=> [Enzyme]-S-sulfanylcysteine + L-Alanine (R07460, EC 2.8.1.7). Catalysed by cysteine desulfurase: KGM_211078.
* 3-Sulfino-L-alanine <=> Hypotaurine. 3-Sulfino-L-alanine <=> Hypotaurine + CO2 (R02466, EC 4.1.1.15, 4.1.1.29). Catalysed by glutamate decarboxylase: KGM_214557A; sulfinoalanine decarboxylase / aspartate 1-decarboxylase: KGM_207306, KGM_208187.
* Taurine <=> L-Cysteate. L-Cysteate <=> Taurine + CO2 (R01682, EC 4.1.1.15, 4.1.1.29). Catalysed by glutamate decarboxylase: KGM_214557A; sulfinoalanine decarboxylase / aspartate 1-decarboxylase: KGM_207306, KGM_208187.
* Mercaptopyruvate <=> L-Cysteine. L-Cysteine + 2-Oxoglutarate <=> Mercaptopyruvate + Glutamate (R00896, EC 2.6.1.1). Catalysed by aspartate aminotransferase, cytoplasmic: KGM_202178; aspartate aminotransferase, mitochondrial: KGM_201323.
* Phosphoenolpyruvate <=> Pyruvate. Nucleoside triphosphate + Pyruvate <=> NDP + Phosphoenolpyruvate (R02320, EC 2.7.1.40). Catalysed by pyruvate kinase: KGM_208875, KGM_208876, KGM_213656, KGM_215818.
* 2-Oxoglutarate <=> Succinyl-CoA. 2-Oxoglutarate + CoA + NAD+ <=> Succinyl-CoA + CO2 + NADH + H+ (R08549, EC 1.2.1.105). Catalysed by 2-oxoglutarate dehydrogenase E1 component: KGM_208941; dihydrolipoyl dehydrogenase: KGM_215921.
* D-Glutamate <=> D-Glutamine. D-Glutamine + H2O <=> D-Glutamate + Ammonia (R01579, EC 3.5.1.2). Catalysed by glutaminase: KGM_215624.
* Desmosterol <=> Cholesterol. Cholesterol + NADP+ <=> Desmosterol + H+ + NADPH (R01457, EC 1.3.1.72). Catalysed by Delta24-sterol reductase: KGM_208627, KGM_210521.
* 7-Dehydrodesmosterol <=> 7-Dehydrocholesterol. 7-Dehydrodesmosterol + NADPH + H+ <=> 7-Dehydrocholesterol + NADP+ (R07507, EC 1.3.1.72). Catalysed by Delta24-sterol reductase: KGM_208627, KGM_210521.
* Lathosterol <=> 5alpha-Cholesta-7,24-dien-3beta-ol. Lathosterol + NADP+ <=> 5alpha-Cholesta-7,24-dien-3beta-ol + NADPH + H+ (R05703, EC 1.3.1.72). Catalysed by Delta24-sterol reductase: KGM_208627, KGM_210521.
* 2-Methylpropanoyl-CoA <=> 2-Methylprop-2-enoyl-CoA. 2-Methylpropanoyl-CoA + Acceptor <=> 2-Methylprop-2-enoyl-CoA + Reduced acceptor (R02661, EC 1.3.8.1, 1.3.8.5, 1.3.8.7). Catalysed by butyryl-CoA dehydrogenase: KGM_212770; acyl-CoA dehydrogenase: KGM_206041; short-chain 2-methylacyl-CoA dehydrogenase: KGM_211032B.
* 2-Methylprop-2-enoyl-CoA <=> (S)-3-Hydroxyisobutyryl-CoA. 2-Methylprop-2-enoyl-CoA + H2O <=> (S)-3-Hydroxyisobutyryl-CoA (R04224, EC 4.2.1.17). Catalysed by enoyl-CoA hydratase: KGM_200362; enoyl-CoA hydratase / long-chain 3-hydroxyacyl-CoA dehydrogenase: KGM_211087.
* (S)-3-Hydroxyisobutyryl-CoA <=> (S)-3-Hydroxyisobutyrate. (S)-3-Hydroxyisobutyryl-CoA + H2O <=> CoA + (S)-3-Hydroxyisobutyrate (R05064, EC 3.1.2.4). Catalysed by 3-hydroxyisobutyryl-CoA hydrolase: KGM_210242.
* (S)-3-Hydroxyisobutyrate <=> (S)-Methylmalonate semialdehyde. (S)-3-Hydroxyisobutyrate + NAD+ <=> (S)-Methylmalonate semialdehyde + NADH + H+ (R05066, EC 1.1.1.31). Catalysed by 3-hydroxyisobutyrate/3-hydroxypropionate dehydrogenase: KGM_210828.
* (S)-Methylmalonate semialdehyde <=> Propanoyl-CoA. (S)-Methylmalonate semialdehyde + CoA + NAD+ <=> Propanoyl-CoA + CO2 + NADH + H+ (R00935, EC 1.2.1.27). Catalysed by malonate-semialdehyde dehydrogenase (acetylating) / methylmalonate-semialdehyde dehydrogenase: KGM_206635.
* (S)-Methylmalonate semialdehyde <=> Methylmalonate. (S)-Methylmalonate semialdehyde + NAD+ + H2O <=> Methylmalonate + NADH + H+ (R03869, EC 1.2.1.3). Catalysed by aldehyde dehydrogenase (NAD+): KGM_201994A, KGM_201994B, KGM_208887, KGM_215931B; aldehyde dehydrogenase family 7 member A1: KGM_212105.
* (S)-Methylmalonate semialdehyde <=> L-3-Aminoisobutanoate. L-3-Aminoisobutanoate + 2-Oxoglutarate <=> (S)-Methylmalonate semialdehyde + L-Glutamate (R04188, EC 2.6.1.22). Catalysed by 4-aminobutyrate aminotransferase / (S)-3-amino-2-methylpropionate transaminase: KGM_206096.
* 2-Methylpropanoyl-CoA <=> [Dihydrolipoyllysine-residue (2-methylpropanoyl)transferase] S-(2-methylpropanoyl)dihydrolipoyllysine. 2-Methylpropanoyl-CoA + Enzyme N6-(dihydrolipoyl)lysine <=> CoA + [Dihydrolipoyllysine-residue (2-methylpropanoyl)transferase] S-(2-methylpropanoyl)dihydrolipoyllysine (R02662, EC 2.3.1.168). Catalysed by 2-oxoisovalerate dehydrogenase E2 component (dihydrolipoyl transacylase): KGM_215598.
* (9Z,12Z,15Z)-Octadecatrienoic acid <=> Phosphatidylcholine. Phosphatidylcholine + H2O <=> 1-Acyl-sn-glycero-3-phosphocholine + (9Z,12Z,15Z)-Octadecatrienoic acid (R07859, EC 3.1.1.4). Catalysed by secretory phospholipase A2: KGM_204125, KGM_207005, KGM_213368, KGM_216044; phospholipase B1, membrane-associated: KGM_210216; calcium-independent phospholipase A2: KGM_201937.
* Phosphatidylcholine <=> Phosphatidate. Phosphatidylcholine + H2O <=> Phosphatidate + Choline (R01310, EC 3.1.4.4). Catalysed by phospholipase D3/4: KGM_205271.
* Phosphatidylcholine <=> Phosphatidylserine. Phosphatidylcholine + L-Serine <=> Phosphatidylserine + Choline (R07377). Catalysed by phosphatidylserine synthase 1: KGM_214176.
* Phenylpyruvate <=> 2-Hydroxyphenylacetate. Phenylpyruvate + Oxygen <=> 2-Hydroxyphenylacetate + CO2 (R01372, EC 1.13.11.27). Catalysed by 4-hydroxyphenylpyruvate dioxygenase: KGM_206336A, KGM_206336B.
* Phenylpyruvate <=> 2-Hydroxy-3-phenylpropenoate (R01378, EC 5.3.2.1). Catalysed by phenylpyruvate tautomerase: KGM_203325, KGM_206951.
* L-Phenylalanine <=> Phenethylamine. L-Phenylalanine <=> Phenethylamine + CO2 (R00699, EC 4.1.1.28). Catalysed by aromatic-L-amino-acid/L-tryptophan decarboxylase: KGM_211076, KGM_211220.
* L-Phenylalanine <=> L-Tyrosine. Tetrahydrobiopterin + L-Phenylalanine + Oxygen <=> Dihydrobiopterin + L-Tyrosine + H2O (R01795, EC 1.14.16.1). Catalysed by phenylalanine-4-hydroxylase: KGM_203007.
* L-Tyrosine + 3,4-Dihydroxy-L-phenylalanine <=> Dopaquinone. 3,4-Dihydroxy-L-phenylalanine + L-Tyrosine + Oxygen <=> Dopaquinone + 3,4-Dihydroxy-L-phenylalanine + H2O (R02078, EC 1.14.18.1). Catalysed by tyrosinase: KGM_201819.
* 3-(4-Hydroxyphenyl)pyruvate <=> 2-Hydroxy-3-(4-hydroxyphenyl)propenoate (R03342, EC 5.3.2.1). Catalysed by phenylpyruvate tautomerase: KGM_203325, KGM_206951.
* Caffeate <=> Caffeoyl-CoA. ATP + Caffeate + CoA <=> AMP + Diphosphate + Caffeoyl-CoA (R01943, EC 6.2.1.12). Catalysed by 4-coumarate--CoA ligase: KGM_202321, KGM_203788, KGM_205582, KGM_205590, KGM_206692, KGM_206945, KGM_207224, KGM_207225, KGM_207226.
* Ferulate <=> Feruloyl-CoA. ATP + Ferulate + CoA <=> AMP + Diphosphate + Feruloyl-CoA (R02194, EC 6.2.1.12). Catalysed by 4-coumarate--CoA ligase: KGM_202321, KGM_203788, KGM_205582, KGM_205590, KGM_206692, KGM_206945, KGM_207224, KGM_207225, KGM_207226.
* Sinapate <=> Sinapoyl-CoA. ATP + Sinapate + CoA <=> AMP + Diphosphate + Sinapoyl-CoA (R02221, EC 6.2.1.12). Catalysed by 4-coumarate--CoA ligase: KGM_202321, KGM_203788, KGM_205582, KGM_205590, KGM_206692, KGM_206945, KGM_207224, KGM_207225, KGM_207226.
* 5-Hydroxyferulic acid <=> 5-Hydroxyferuloyl-CoA. 5-Hydroxyferulic acid + CoA + ATP <=> 5-Hydroxyferuloyl-CoA + AMP + Diphosphate (R06583, EC 6.2.1.12). Catalysed by 4-coumarate--CoA ligase: KGM_202321, KGM_203788, KGM_205582, KGM_205590, KGM_206692, KGM_206945, KGM_207224, KGM_207225, KGM_207226.
* 4-Coumaryl alcohol <=> p-Hydroxyphenyl lignin (R04007, EC 1.11.1.7). Catalysed by peroxiredoxin 6: KGM_203316.
* Coniferyl alcohol <=> Guaiacyl lignin (R02596, EC 1.11.1.7). Catalysed by peroxiredoxin 6: KGM_203316.
* Sinapyl alcohol <=> Syringyl lignin (R03919, EC 1.11.1.7). Catalysed by peroxiredoxin 6: KGM_203316.
* 2,3-Bisphospho-D-glycerate <=> 2-Phospho-D-glycerate. 2,3-Bisphospho-D-glycerate + H2O <=> 2-Phospho-D-glycerate + Orthophosphate (R09532, EC 3.1.3.80). Catalysed by multiple inositol-polyphosphate phosphatase / 2,3-bisphosphoglycerate 3-phosphatase: KGM_206366, KGM_208133, KGM_215854, KGM_216080A, KGM_216080B.
* GMP <=> GDP. GDP + H2O <=> GMP + Orthophosphate (R00328, EC 3.6.1.6). Catalysed by soluble calcium-activated nucleotidase 1: KGM_205738.
* Guanosine 3'-diphosphate 5'-triphosphate <=> Guanosine 3',5'-bis(diphosphate). Guanosine 3'-diphosphate 5'-triphosphate + H2O <=> Guanosine 3',5'-bis(diphosphate) + Orthophosphate (R03409, EC 3.6.1.11). Catalysed by exopolyphosphatase: KGM_208091, KGM_214879.
* GDP <=> GTP. GTP + Pyruvate <=> GDP + Phosphoenolpyruvate (R00430, EC 2.7.1.40). Catalysed by pyruvate kinase: KGM_208875, KGM_208876, KGM_213656, KGM_215818.
* GTP <=> 3',5'-Cyclic GMP. GTP <=> 3',5'-Cyclic GMP + Diphosphate (R00434, EC 4.6.1.1, 4.6.1.2). Catalysed by adenylate cyclase: KGM_201934; guanylate cyclase, other: KGM_205097, KGM_207218, KGM_210711; adenylate cyclase 1: KGM_213815; adenylate cyclase 2: KGM_212333; adenylate cyclase 3: KGM_214166; adenylate cyclase 5: KGM_200078; adenylate cyclase 8: KGM_202174; adenylate cyclase 9: KGM_211881; adenylate cyclase 10: KGM_208170, KGM_214304; guanylate cyclase soluble subunit alpha: KGM_215506B; guanylate cyclase 2F: KGM_211445; atrial natriuretic peptide receptor 1: KGM_207365, KGM_214369.
* 3',5'-Cyclic GMP <=> GMP. 3',5'-Cyclic GMP + H2O <=> GMP (R01234, EC 3.1.4.17, 3.1.4.35). Catalysed by dual 3',5'-cyclic-AMP and -GMP phosphodiesterase 11: KGM_208447B; retinal rod rhodopsin-sensitive cGMP 3',5'-cyclic phosphodiesterase subunit delta: KGM_205184; cGMP-specific 3',5'-cyclic phosphodiesterase, invertebrate: KGM_206191; cGMP-dependent 3',5'-cyclic phosphodiesterase: KGM_202822; cAMP and cAMP-inhibited cGMP 3',5'-cyclic phosphodiesterase 10: KGM_200638, KGM_203378.
* Xanthosine 5'-phosphate <=> Xanthosine. Xanthosine 5'-phosphate + H2O <=> Xanthosine + Orthophosphate (R02719, EC 3.1.3.5). Catalysed by 5'-nucleotidase: KGM_209162.
* Xanthosine <=> Xanthine. Xanthosine + Orthophosphate <=> Xanthine + alpha-D-Ribose 1-phosphate (R02297, EC 2.4.2.1). Catalysed by purine-nucleoside phosphorylase: KGM_211622.
* 1,7-Dimethylxanthine <=> 1,7-Dimethyluric acid. 1,7-Dimethylxanthine + Oxygen + H2O <=> 1,7-Dimethyluric acid + Hydrogen peroxide (R07977, EC 1.17.3.2). Catalysed by xanthine dehydrogenase/oxidase: KGM_200223, KGM_204714, KGM_205480, KGM_205813, KGM_205814, KGM_208006, KGM_210883.
* dGTP <=> dGMP. dGTP + H2O <=> dGMP + Diphosphate (R01855, EC 3.6.1.-). Catalysed by XTP/dITP diphosphohydrolase: KGM_214108.
* Deoxyguanosine <=> dGMP. ATP + Deoxyguanosine <=> ADP + dGMP (R01967, EC 2.7.1.145). Catalysed by deoxynucleoside kinase: KGM_201543, KGM_210835.
* Deoxyguanosine <=> dGMP. dGMP + H2O <=> Deoxyguanosine + Orthophosphate (R01968, EC 3.1.3.5, 3.1.3.89). Catalysed by 5'-nucleotidase: KGM_209162; 5'-deoxynucleotidase: KGM_203781.
* Deoxyguanosine <=> Guanine. Deoxyguanosine + Orthophosphate <=> Guanine + 2-Deoxy-D-ribose 1-phosphate (R01969, EC 2.4.2.1). Catalysed by purine-nucleoside phosphorylase: KGM_211622.
* Tetrahydrofolate <=> 10-Formyltetrahydrofolate. 10-Formyltetrahydrofolate + NADP+ + H2O <=> Tetrahydrofolate + CO2 + NADPH + H+ (R00941, EC 1.5.1.6). Catalysed by formyltetrahydrofolate dehydrogenase: KGM_206880.
* Folinic acid <=> 5,10-Methenyltetrahydrofolate. ATP + Folinic acid + H+ <=> ADP + Orthophosphate + 5,10-Methenyltetrahydrofolate (R02301, EC 6.3.3.2). Catalysed by 5-formyltetrahydrofolate cyclo-ligase: KGM_209129.
* Tetrahydrofolate <=> 10-Formyltetrahydrofolate. L-Methionyl-tRNA + 10-Formyltetrahydrofolate <=> Tetrahydrofolate + N-Formylmethionyl-tRNA (R03940, EC 2.1.2.9). Catalysed by methionyl-tRNA formyltransferase: KGM_208976.
* Tetrahydrofolate <=> 5,10-Methenyltetrahydrofolate. 5'-Phosphoribosylglycinamide + 5,10-Methenyltetrahydrofolate + H2O <=> 5'-Phosphoribosyl-N-formylglycinamide + Tetrahydrofolate (R04326, EC 2.1.2.2). Catalysed by phosphoribosylamine--glycine ligase / phosphoribosylglycinamide formyltransferase / phosphoribosylformylglycinamidine cyclo-ligase: KGM_206359.
* Methanethiol <=> Hydrogen sulfide. Methanethiol + Oxygen + H2O <=> Hydrogen sulfide + Formaldehyde + Hydrogen peroxide (R01851, EC 1.8.3.4). Catalysed by methanethiol oxidase: KGM_207287B.
* Adenosine <=> Adenine. Adenosine + Orthophosphate <=> Adenine + alpha-D-Ribose 1-phosphate (R01561, EC 2.4.2.1). Catalysed by purine-nucleoside phosphorylase: KGM_211622.
* AMP <=> Adenine. AMP + Diphosphate <=> Adenine + 5-Phospho-alpha-D-ribose 1-diphosphate (R00190, EC 2.4.2.7). Catalysed by adenine phosphoribosyltransferase: KGM_213322.
* P1,P4-Bis(5'-adenosyl)tetraphosphate <=> ATP. P1,P4-Bis(5'-adenosyl)tetraphosphate + H2O <=> ATP + AMP (R00184, EC 3.6.1.17). Catalysed by bis(5'-nucleosidyl)-tetraphosphatase: KGM_214333.
* ATP <=> 3',5'-Cyclic AMP. ATP <=> 3',5'-Cyclic AMP + Diphosphate (R00089, EC 4.6.1.1). Catalysed by adenylate cyclase: KGM_201934; adenylate cyclase 1: KGM_213815; adenylate cyclase 2: KGM_212333; adenylate cyclase 3: KGM_214166; adenylate cyclase 5: KGM_200078; adenylate cyclase 8: KGM_202174; adenylate cyclase 9: KGM_211881; adenylate cyclase 10: KGM_208170, KGM_214304.
* 3',5'-Cyclic AMP <=> AMP. 3',5'-Cyclic AMP + H2O <=> AMP (R00191, EC 3.1.4.17, 3.1.4.53). Catalysed by cAMP-specific phosphodiesterase 4: KGM_205763; dual 3',5'-cyclic-AMP and -GMP phosphodiesterase 11: KGM_208447B; cGMP-dependent 3',5'-cyclic phosphodiesterase: KGM_202822; high affinity cAMP-specific and IBMX-insensitive 3',5'-cyclic phosphodiesterase 8: KGM_214302; cAMP and cAMP-inhibited cGMP 3',5'-cyclic phosphodiesterase 10: KGM_200638, KGM_203378.
* dATP <=> dADP. dATP + Pyruvate <=> dADP + Phosphoenolpyruvate (R01138, EC 2.7.1.40). Catalysed by pyruvate kinase: KGM_208875, KGM_208876, KGM_213656, KGM_215818.
* dADP <=> dAMP. ATP + dAMP <=> ADP + dADP (R01547, EC 2.7.4.3). Catalysed by adenylate kinase: KGM_201435, KGM_201557, KGM_215594; adenylate kinase: KGM_215735, KGM_215736.
* dAMP <=> Deoxyadenosine. dAMP + H2O <=> Deoxyadenosine + Orthophosphate (R02088, EC 3.1.3.5, 3.1.3.89). Catalysed by 5'-nucleotidase: KGM_209162; 5'-deoxynucleotidase: KGM_203781.
* Deoxyadenosine <=> Deoxyinosine. Deoxyadenosine + H2O <=> Deoxyinosine + Ammonia (R02556, EC 3.5.4.4). Catalysed by adenosine deaminase CECR1: KGM_204185, KGM_207014, KGM_207015.
* Deoxyadenosine <=> Adenine. Deoxyadenosine + Orthophosphate <=> Adenine + 2-Deoxy-D-ribose 1-phosphate (R02557, EC 2.4.2.1). Catalysed by purine-nucleoside phosphorylase: KGM_211622.
* dAMP <=> Deoxyadenosine. ATP + Deoxyadenosine <=> ADP + dAMP (R02089, EC 2.7.1.145). Catalysed by deoxynucleoside kinase: KGM_201543, KGM_210835.
* Sulfite <=> Sulfate. Sulfite + Oxygen + H2O <=> Sulfate + Hydrogen peroxide (R00533, EC 1.8.3.1). Catalysed by sulfite oxidase: KGM_202961.
* Hydrogen sulfide <=> S-Sulfanylglutathione. Hydrogen sulfide + Glutathione + Quinone <=> S-Sulfanylglutathione + Hydroquinone (R11929, EC 1.8.5.8). Catalysed by eukaryotic sulfide quinone oxidoreductase: KGM_210821.
* 1-(5'-Phosphoribosyl)-5-amino-4-imidazolecarboxamide <=> 5-Amino-4-imidazolecarboxyamide. 1-(5'-Phosphoribosyl)-5-amino-4-imidazolecarboxamide + Diphosphate <=> 5-Amino-4-imidazolecarboxyamide + 5-Phospho-alpha-D-ribose 1-diphosphate (R04378, EC 2.4.2.7). Catalysed by adenine phosphoribosyltransferase: KGM_213322.
* Hypoxanthine <=> Deoxyinosine. Deoxyinosine + Orthophosphate <=> Hypoxanthine + 2-Deoxy-D-ribose 1-phosphate (R02748, EC 2.4.2.1). Catalysed by purine-nucleoside phosphorylase: KGM_211622.
* Dimethylallyl diphosphate <=> tRNA containing 6-isopentenyladenosine. Dimethylallyl diphosphate + tRNA adenine <=> Diphosphate + tRNA containing 6-isopentenyladenosine (R01122, EC 2.5.1.75). Catalysed by tRNA dimethylallyltransferase: KGM_212324.
